Path2Models BMID000000142341: Ascorbate and aldarate metabolism
Organism: Escherichia coli OR:K5:H- (strain ABU 83972)
15 reactions and 36 genes.
The model assigns no subsystems; reactions are grouped by the KEGG pathway of their KEGG reaction, so a group may be only a fragment of its pathway. Arrows are two-way because the pipeline did not curate directions.

reaction | equation | compartment | EC | gene rule | PMID
MNXR4588_i: L-ribulose-5-phosphate 4-epimerase | D-xylulose 5-phosphate(2-) <-> L-ribulose 5-phosphate(2-) | intracellular | 5.1.3.4 | ECABU_c00670 or ECABU_c40270 or ECABU_c47570 or MetaCyc_GI9N_4627_MONOMER or MetaCyc_GI9N_62_MONOMER or MetaCyc_GI9N_3919_MONOMER | -
MNXR5347_i: L-ribulose-5-phosphate 3-epimerase | L-xylulose 5-phosphate(2-) <-> L-ribulose 5-phosphate(2-) | intracellular | 5.-.-.-, 5.1.3.1, 5.1.3.22 | ECABU_c40260 or ECABU_c47560 or MetaCyc_GI9N_3918_MONOMER or MetaCyc_GI9N_4626_MONOMER | -
MNXR5409_i: 3-Dehydro-L-gulonate:NADP+ 2-oxidoreductase | H(+) + NADPH + 2,3-diketogulonate <-> NADP(+) + 3-dehydro-L-gulonate | intracellular | 1.1.1.130 | ECABU_c40180 or MetaCyc_GI9N_3910_MONOMER | -
MNXR165_i: ATP:3-dehydro-L-gulonate 6-phosphotransferase | H(+) + 3-dehydro-L-gulonate 6-phosphate + ADP <-> ATP + 3-dehydro-L-gulonate | intracellular | 2.7.1.53 | ECABU_c40240 | -
MNXR1722_i: 3-Dehydro-L-gulonate:NAD+ 2-oxidoreductase | H(+) + NADH(2-) + 2,3-diketogulonate <-> 3-dehydro-L-gulonate + NAD(+) | intracellular | 1.1.1.130 | ECABU_c40180 | -
MNXR24865_i: UDP-glucose:NAD+ 6-oxidoreductase | H2O + UDP-D-glucose(2-) + 2 NAD(+) <-> 3 H(+) + 2 NADH(2-) + UDP-alpha-D-glucuronate(3-) | intracellular | 1.1.1.22 | ECABU_c23560 or MetaCyc_GI9N_2294_MONOMER or MetaCyc_GI9N_3258_MONOMER | -
MNXR60472_i: R07671 | ascorbate + Protein N(pi)-phospho-L-histidine <-> Protein histidine + L-ascorbate-6-phosphate | intracellular | 2.7.1.69 | ECABU_c01420 or ECABU_c02970 or ECABU_c02980 or ECABU_c02990 or ECABU_c47510 or ECABU_c47520 or ECABU_c47530 | -
MNXR30752_i: R07677 | H2O + L-ascorbate-6-phosphate <-> H(+) + 3-dehydro-L-gulonate 6-phosphate | intracellular | 3.1.1.- | ECABU_c47500 or MetaCyc_GI9N_4621_MONOMER | -
MNXR3177_i: 3-dehydro-L-gulonate-6-phosphate carboxy-lyase | H(+) + 3-dehydro-L-gulonate 6-phosphate <-> L-xylulose 5-phosphate(2-) + CO(2) | intracellular | 4.1.1.85 | ECABU_c40250 or ECABU_c47540 or MetaCyc_GI9N_3917_MONOMER or MetaCyc_GI9N_4625_MONOMER | -
MNXR6097_i: R03277 | pyruvate + 2-hydroxy-3-oxopropanoate <-> 2-dehydro-3-deoxy-D-glucarate(2-) | intracellular | 4.1.2.20 | ECABU_c35390 or MetaCyc_GI9N_3445_MONOMER | -
MNXR17798_i: D-glucarate hydro-lyase | H2O + 2-dehydro-3-deoxy-D-glucarate(2-) <-> D-glucarate | intracellular | 4.2.1.40 | ECABU_c30560 | -
MNXR2675_i: D-Glucarate hydro-lyase | H2O + 5-dehydro-4-deoxy-D-glucarate(2-) <-> D-glucarate | intracellular | 4.2.1.40 | ECABU_c30560 or MetaCyc_GI9N_2973_MONOMER or MetaCyc_GI9N_2974_MONOMER | -
MNXR2674_i: 5-Dehydro-4-deoxy-D-glucarate tartronate-semialdehyde-lyase | pyruvate + 2-hydroxy-3-oxopropanoate <-> 5-dehydro-4-deoxy-D-glucarate(2-) | intracellular | 4.1.2.20 | ECABU_c35390 or MetaCyc_GI9N_3445_MONOMER | -
MNXR2498_i: galactarate hydro-lyase (5-dehydro-4-deoxy-D-glucarate-forming) | H2O + 5-dehydro-4-deoxy-D-glucarate(2-) <-> D-galactarate | intracellular | 4.2.1.42 | ECABU_c35410 or MetaCyc_GI9N_3447_MONOMER | -
MNXR26627_i: R07674 | H2O + L-galactose 1-phosphate(2-) <-> L-galactopyranose + phosphate | intracellular | 3.1.3.- | - | -

Genes: ECABU_c40250, ECABU_c47540, MetaCyc_GI9N_3917_MONOMER, MetaCyc_GI9N_4625_MONOMER, ECABU_c40240, ECABU_c00670, ECABU_c40270, ECABU_c47570, MetaCyc_GI9N_4627_MONOMER, MetaCyc_GI9N_62_MONOMER, MetaCyc_GI9N_3919_MONOMER, ECABU_c40260, ECABU_c47560, MetaCyc_GI9N_3918_MONOMER, MetaCyc_GI9N_4626_MONOMER, ECABU_c23560, MetaCyc_GI9N_2294_MONOMER, MetaCyc_GI9N_3258_MONOMER, ECABU_c40180, MetaCyc_GI9N_3910_MONOMER, ECABU_c01420, ECABU_c02970, ECABU_c02980, ECABU_c02990, ECABU_c47510, ECABU_c47520, ECABU_c47530, ECABU_c47500, MetaCyc_GI9N_4621_MONOMER, ECABU_c35390, MetaCyc_GI9N_3445_MONOMER, ECABU_c30560, MetaCyc_GI9N_2973_MONOMER, MetaCyc_GI9N_2974_MONOMER, ECABU_c35410, MetaCyc_GI9N_3447_MONOMER